glycogen biosynthesis I (from ADP-D-Glucose) in an organism or community that the file does not name
Subsystem of agita_genomic (mishakula-group/Dechloromonas_agitata_GSM), a genome-scale metabolic model of an organism or community that the file does not name. It holds 10 reactions and 4 genes.

1. ATP:alpha-D-glucose-1-phosphate adenylyltransferase (GLGC), EC 2.7.7.27
   ATP-c0 + Glucose-1-phosphate-c0 <-> PPi-c0 + ADPglucose-c0  (cytosol)
   Genes: NZ_KI912532_1_1513454_1512243
   KEGG R00948; MetaNetX MNXR100243

2. glycogen synthase (ADPGlc) (rxn08615_c0), EC 2.4.1.21
   ADPglucose-c0 + glycogen(n-1) -> ADP-c0 + Glycogen-c0  (cytosol)
   Genes: NZ_KI912532_1_1504434_1502980

3. 1,4-alpha-glucan branching enzyme (rxn09399_c0), EC 2.4.1.18
   Amylose <-> Glycogen-c0  (cytosol)
   Genes: NZ_KI912532_1_1513620_1515455

4. alpha-D-Glucose 1-phosphate 1,6-phosphomutase (PGMT), EC 5.4.2.2, 2.7.5.1
   Glucose-1-phosphate-c0 <-> D-glucose-6-phosphate-c0  (cytosol)
   Genes: NZ_KI912532_1_3613398_3614762
   KEGG R08639; MetaNetX MNXR102548

5. D-Ribose 1,5-phosphomutase (rxn00778_c0), EC 5.4.2.2, 2.7.5.1
   Ribose 1-phosphate-c0 <-> ribose-5-phosphate  (cytosol)
   Genes: NZ_KI912532_1_3613398_3614762
   MetaNetX MNXR106810

6. alpha-D-Hexose 1-phosphate 1,6-phosphomutase (rxn02379_c0), EC 5.4.2.2, 2.7.5.1
   alpha-D-Hexose 1-phosphate <-> alpha-D-Hexose 6-phosphate  (cytosol)
   Genes: NZ_KI912532_1_3613398_3614762
   KEGG R03319; MetaNetX MNXR108091

7. 1,4-alpha-glucan branching enzyme (glycogen -> bglycogen) (rxn08605_c0), EC 2.4.1.18
   branching glycogen-c0 -> Glycogen-c0  (cytosol)
   Genes: NZ_KI912532_1_1513620_1515455

8. alpha-D-glucose 1,6-phosphomutase (rxn12204_c0), EC 5.4.2.2, 2.7.5.1
   Glucose-1-phosphate-c0 <-> beta-D-Glucose 6-phosphate-c0  (cytosol)
   Genes: NZ_KI912532_1_3613398_3614762

9. D-Ribose 1,5-phosphomutase (rxn15115_c0), EC 5.4.2.2, 2.7.5.1
   Ribose 1-phosphate-c0 <-> alpha-D-Ribose 5-phosphate-c0  (cytosol)
   Genes: NZ_KI912532_1_3613398_3614762

10. rxn90051_c0, EC 2.4.1.21
   H2O-c0 + 4 ATP-c0 + 4 Glucose-1-phosphate-c0 -> 4 PPi-c0 + 4 ADP-c0 + glycogen(n-1)  (cytosol)
   Genes: NZ_KI912532_1_1504434_1502980

Genes: NZ_KI912532_1_1513454_1512243, NZ_KI912532_1_3613398_3614762, NZ_KI912532_1_1513620_1515455, NZ_KI912532_1_1504434_1502980